Path2Models BMID000000142341: Xylene degradation
Organism: Escherichia coli OR:K5:H- (strain ABU 83972)
3 reactions and 3 genes.
The model assigns no subsystems; reactions are grouped by the KEGG pathway of their KEGG reaction, so a group may be only a fragment of its pathway. Arrows are two-way because the pipeline did not curate directions.

1. acetaldehyde:NAD+ oxidoreductase (CoA-acetylating) (MNXR353_i), EC 1.2.1.10
   H(+) + NADH(2-) + acetyl-CoA(4-) <-> CoA + acetaldehyde + NAD(+)  (intracellular)
   Genes: ECABU_c15220 or ECABU_c27650 or MetaCyc_GI9N_3920_MONOMER

2. R05297 (MNXR55808_i), EC 4.2.1.132, 4.2.1.80
   2-Hydroxy-cis-hex-2,4-dienoate + H2O <-> 4-hydroxy-2-oxohexanoate  (intracellular)

3. R05298 (MNXR2998_i), EC 4.1.3.-, 4.1.3.39
   pyruvate + propanal <-> 4-hydroxy-2-oxohexanoate  (intracellular)

Genes: ECABU_c15220, ECABU_c27650, MetaCyc_GI9N_3920_MONOMER